Transport in Cutibacterium avidum
Subsystem of 33010.11 (emmamglass/PATHGENN), a genome-scale metabolic model of Cutibacterium avidum. It holds 33 reactions.
The model file names no subsystems; reactions are grouped by the subsystem or pathway that their identifiers have in BiGG, VMH, KEGG or MetaCyc, so a group may be only a fragment of its pathway.

1. L-proline transport via diffusion (extracellular to periplasm)
   L-Proline [extracellular] → L-Proline [cytosol]

2. Trans-Rxnbwi-115362.Ce.Maizeexp.Lys_Lys
   L-Lysine [extracellular] → L-Lysine [cytosol]

3. L-leucine transport via diffusion (extracellular to periplasm)
   L-Leucine [extracellular] → L-Leucine [cytosol]

4. Na+/Proline-L Symporter
   Na+ [extracellular] + L-Proline [extracellular] → Na+ [cytosol] + L-Proline [cytosol]

5. Riboflavin permease
   Riboflavin [extracellular] → Riboflavin [cytosol]

6. Pyridoxine active transporter
   Pyridoxol [extracellular] + H2O [cytosol] + ATP [cytosol] → ADP [cytosol] + Phosphate [cytosol] + H+ [cytosol] + Pyridoxol [cytosol]

7. Folate Transport (Plasma Membrane)
   Folate [extracellular] → Folate [cytosol]

8. L-cysteine transport via diffusion (extracellular to periplasm)
   L-Cysteine [extracellular] → L-Cysteine [cytosol]

9. Pantothenate transport via diffusion (extracellular to periplasm)
   PAN [extracellular] → PAN [cytosol]

10. L-methionine transport via diffusion (extracellular to periplasm)
   L-Methionine [extracellular] → L-Methionine [cytosol]

11. Trans-Rxnbwi-115362.Ce.Maizeexp.Val_Val
   L-Valine [extracellular] → L-Valine [cytosol]

12. Nicotinamide Transport
   Nicotinamide [extracellular] → Nicotinamide [cytosol]

13. L-histidine transport via diffusion (extracellular to periplasm)
   L-Histidine [extracellular] → L-Histidine [cytosol]

14. L-tyrosine transport via diffusion (extracellular to periplasm)
   L-Tyrosine [extracellular] → L-Tyrosine [cytosol]

15. phosphate transport via diffusion (extracellular to periplasm)
   Phosphate [extracellular] → Phosphate [cytosol]

16. Potassium uptake, EC 1.A.1.-.-
   K+ [extracellular] → K+ [cytosol]

17. manganese transport in via permease (no H+)
   Mn2+ [extracellular] → Mn2+ [cytosol]

18. L-isoleucine transport via diffusion (extracellular to periplasm)
   L-Isoleucine [extracellular] → L-Isoleucine [cytosol]

19. calcium (Ca+2) transport via diffusion (extracellular to periplasm)
   Ca2+ [extracellular] → Ca2+ [cytosol]

20. TRANS-RXN0-240.cp
   BIOT [extracellular] → BIOT [cytosol]

21. Hypoxanthine transport via diffusion (extracellular to periplasm)
   HYXN [extracellular] → HYXN [cytosol]

22. tryptophan uptake
   L-Tryptophan [extracellular] → L-Tryptophan [cytosol]

23. magnesium transport in/out via permease (no H+), EC 1.A.35.-.-
   Mg [extracellular] → Mg [cytosol]

24. chloride (Cl-1) transport via diffusion (extracellular to periplasm)
   Cl- [extracellular] → Cl- [cytosol]

25. cobalt (Co+2) transport via diffusion (extracellular to periplasm)
   Co2+ [extracellular] → Co2+ [cytosol]

26. glucose transport via diffusion (extracellular to periplasm)
   D-Glucose [extracellular] → D-Glucose [cytosol]

27. L-phenylalanine transport via diffusion (extracellular to periplasm)
   L-Phenylalanine [extracellular] → L-Phenylalanine [cytosol]

28. Trans-Rxnbwi-115362.Ce.Maizeexp.Gly_Gly
   Glycine [extracellular] → Glycine [cytosol]

29. Trans-Rxnbwi-115362.Ce.Maizeexp.Asn_Asn
   L-Asparagine [extracellular] → L-Asparagine [cytosol]

30. aspartate-glutamate peroxisomal shuttle
   L-Glutamate [extracellular] + L-Aspartate [extracellular] → L-Glutamate [cytosol] + L-Aspartate [cytosol]

31. sodium independent glutamine/arginine exchange
   L-Arginine [extracellular] + L-Glutamine [extracellular] → L-Arginine [cytosol] + L-Glutamine [cytosol]

32. L-serine transport via diffusion (extracellular to periplasm)
   L-Serine [extracellular] → L-Serine [cytosol]

33. L-threonine transport via diffusion (extracellular to periplasm)
   L-Threonine [extracellular] → L-Threonine [cytosol]